Transport, Outer Membrane Porin in an organism or community that the file does not name
Subsystem of P3_B12 (Mvgnu/glyclact), a genome-scale metabolic model of an organism or community that the file does not name. It holds 52 reactions and 1 gene.
The model file names no subsystems; reactions are grouped by the subsystem or pathway that their identifiers have in BiGG, VMH, KEGG or MetaCyc, so a group may be only a fragment of its pathway.

- L-alanine-D-glutamate-meso-2,6-diaminoheptanedioate [extracellular space] <=> L-alanine-D-glutamate-meso-2,6-diaminoheptanedioate [periplasm]. LalaDgluMdap (tripeptide) transport via diffusion (extracellular to periplasm), no gene assigned.
- 4-Aminobutanoate [extracellular space] <=> 4-Aminobutanoate [periplasm]. 4-aminobutyrate transport via diffusion (extracellular to periplasm), no gene assigned.
- 2-Aminoethylphosphonate [extracellular space] <=> 2-Aminoethylphosphonate [periplasm]. AEP transport via diffusion extracellular to periplasm, no gene assigned.
- Agmatine [extracellular space] <=> Agmatine [periplasm]. Agmatine transport via diffusion (extracellular to periplasm), no gene assigned.
- D-Alanyl-D-alanine [extracellular space] <=> D-Alanyl-D-alanine [periplasm]. D-alanyl-D-alanine (DalaDala) transport via diffusion (extracellular to periplasm), no gene assigned.
- D-Allose [extracellular space] <=> D-Allose [periplasm]. Allose transport via diffusion (extracellular to periplasm), no gene assigned.
- N-Acetyl-D-glucosamine(anhydrous)N-Acetylmuramic acid [extracellular space] <=> N-Acetyl-D-glucosamine(anhydrous)N-Acetylmuramic acid [periplasm]. GlcNAc-anhMurNAc transport via diffusion (extracellular to periplasm), no gene assigned.
- Beta-Alanine [extracellular space] <=> Beta-Alanine [periplasm]. Beta-alanine transport via diffusion (extracellular to periplasm), no gene assigned.
- Cadmium [extracellular space] <=> Cadmium [periplasm]. Cadmium (Cd+2) transport via diffusion (extracellular to periplasm), no gene assigned.
- Chloride [extracellular space] <=> Chloride [periplasm]. Chloride (Cl-1) transport via diffusion (extracellular to periplasm), no gene assigned.
- CO2 [extracellular space] <=> CO2 [periplasm]. CO2 transport via diffusion (extracellular to periplasm), spontaneous (no gene).
- L-Carnitine [extracellular space] <=> L-Carnitine [periplasm]. L-carnitine transport via diffusion (extracellular to periplasm), no gene assigned.
- 1,5-Diaminopentane [extracellular space] <=> 1,5-Diaminopentane [periplasm]. 1,5-Diaminopentane transport via diffusion (extracellular to periplasm), no gene assigned.
- Decanoate (n-C10:0) [extracellular space] <=> Decanoate (n-C10:0) [periplasm]. Decanoate transport via diffusion (extracellular to periplasm), no gene assigned.
- D-Serine [extracellular space] <=> D-Serine [periplasm]. D-serine transport via diffusion (extracellular to periplasm), no gene assigned.
- D-Xylonate [extracellular space] <=> D-Xylonate [periplasm]. D-xylonate transport via diffusion (extracellular), no gene assigned.
- Fe2+ [extracellular space] <=> Fe2+ [periplasm]. Iron (II) transport via diffusion (extracellular to periplasm), encoded by FGFGBCHD_00418.
- D-Fructose [extracellular space] <=> D-Fructose [periplasm]. D-fructose transport via diffusion (extracellular to periplasm), no gene assigned.
- Sn-Glycero-3-phosphocholine [extracellular space] <=> Sn-Glycero-3-phosphocholine [periplasm]. Glycero-3-phosphocholine transport via diffusion (extracellular to periplasm), no gene assigned.
- Glycerophosphoglycerol [extracellular space] <=> Glycerophosphoglycerol [periplasm]. Glycerophoglycerol transport via diffusion (extracellular to periplasm), no gene assigned.
- Sn-Glycero-3-phospho-1-inositol [extracellular space] <=> Sn-Glycero-3-phospho-1-inositol [periplasm]. Glycero-3-phospho-1-inositol transport via diffusion (extracellular to periplasm), no gene assigned.
- Glycerophosphoserine [extracellular space] <=> Glycerophosphoserine [periplasm]. Glycerophosphserine transport via diffusion (extracellular to periplasm), no gene assigned.
- D-Galacturonate [extracellular space] <=> D-Galacturonate [periplasm]. D-galacturonate transport via diffusion (extracellular to periplasm), no gene assigned.
- D-Glucuronate [extracellular space] <=> D-Glucuronate [periplasm]. D-glucuronat transport via diffusion (extracellular to periplasm), no gene assigned.
- L-Glutamine [extracellular space] <=> L-Glutamine [periplasm]. L-glutamine transport via diffusion (extracellular to periplasm), no gene assigned.
- Glycine betaine [extracellular space] <=> Glycine betaine [periplasm]. Glycine betaine transport via diffusion (extracellular to periplasm), no gene assigned.
- H2O [extracellular space] <=> H2O [periplasm]. H2O transport via diffusion (extracellular to periplasm), spontaneous (no gene).
- L-Histidine [extracellular space] <=> L-Histidine [periplasm]. L-histidine transport via diffusion (extracellular to periplasm), no gene assigned.
- Hexanoate (n-C6:0) [extracellular space] <=> Hexanoate (n-C6:0) [periplasm]. Hexanoate transport via diffusion (extracellular to periplasm), no gene assigned.
- L-Lysine [extracellular space] <=> L-Lysine [periplasm]. L-lysine transport via diffusion (extracellular to periplasm), no gene assigned.
- D-Methionine [extracellular space] <=> D-Methionine [periplasm]. D-methionine transport via diffusion (extracellular to periplasm), no gene assigned.
- L-Methionine [extracellular space] <=> L-Methionine [periplasm]. L-methionine transport via diffusion (extracellular to periplasm), no gene assigned.
- Manganese [extracellular space] <=> Manganese [periplasm]. Manganese (Mn+2) transport via diffusion (extracellular to periplasm), no gene assigned.
- Molybdate [extracellular space] <=> Molybdate [periplasm]. Molybdate transport via diffusion (extracellular to periplasm), no gene assigned.
- Methanesulfonate [extracellular space] <=> Methanesulfonate [periplasm]. Methanesulfonate transport via diffusion (extracellular to periplasm), no gene assigned.
- Ammonium [extracellular space] <=> Ammonium [periplasm]. Ammonia transport via diffusion (extracellular to periplasm), spontaneous (no gene).
- NMN [extracellular space] <=> NMN [periplasm]. NMN transport via diffusion (extracellular to periplasm), no gene assigned.
- Nitrate [extracellular space] <=> Nitrate [periplasm]. Nitrate transport via diffusion (extracellular to periplasm), no gene assigned.
- O2 [extracellular space] <=> O2 [periplasm]. Oxygen transport via diffusion (extracellular to periplasm), spontaneous (no gene).
- Octanoate (n-C8:0) [extracellular space] <=> Octanoate (n-C8:0) [periplasm]. Octanoate transport via diffusion (extracellular to periplasm), no gene assigned.
- Ornithine [extracellular space] <=> Ornithine [periplasm]. Ornithine transport via diffusion (extracellular to periplasm), no gene assigned.
- L-Phenylalanine [extracellular space] <=> L-Phenylalanine [periplasm]. L-phenylalanine transport via diffusion (extracellular to periplasm), no gene assigned.
- Phosphate [extracellular space] <=> Phosphate [periplasm]. Phosphate transport via diffusion (extracellular to periplasm), no gene assigned.
- L-Proline [extracellular space] <=> L-Proline [periplasm]. L-proline transport via diffusion (extracellular to periplasm), no gene assigned.
- D-Ribose [extracellular space] <=> D-Ribose [periplasm]. Ribose transport via diffusion (extracellular to periplasm), no gene assigned.
- Salmochelin-SX [extracellular space] <=> Salmochelin-SX [periplasm]. Salmochelin SX via diffusion extracellular to periplasm, no gene assigned.
- Selenate [extracellular space] <=> Selenate [periplasm]. Selenate transport via diffusion (extracellular to periplasm), no gene assigned.
- Selenite [extracellular space] <=> Selenite [periplasm]. Selenite transport via diffusion (extracellular to periplasm), no gene assigned.
- Sulfate [extracellular space] <=> Sulfate [periplasm]. Sulfate transport via diffusion (extracellular to periplasm), no gene assigned.
- Spermidine [extracellular space] <=> Spermidine [periplasm]. Spermidine transport via diffusion (extracellular to periplasm), no gene assigned.
- Taurine [extracellular space] <=> Taurine [periplasm]. Taurine transport via diffusion (extracellular to periplasm), no gene assigned.
- L-Tryptophan [extracellular space] <=> L-Tryptophan [periplasm]. L-tryptophan transport via diffusion (extracellular to periplasm), no gene assigned.